Path2Models BMID000000140742: Pentose and glucuronate interconversions
Organism: Chlamydophila psittaci (strain ATCC VR-125 / 6BC)
2 reactions and 3 genes.
The model assigns no subsystems; reactions are grouped by the KEGG pathway of their KEGG reaction, so a group may be only a fragment of its pathway. Arrows are two-way because the pipeline did not curate directions.

reaction | equation | compartment | EC | gene rule | PMID
MNXR4653_i: D-Ribulose-5-phosphate 3-epimerase | D-xylulose 5-phosphate(2-) <-> D-ribulose 5-phosphate(2-) | intracellular | 5.1.3.1 | CPSIT_0595 or MetaCyc_GC1A_507_MONOMER | -
MNXR37123_i: UTP:alpha-D-glucose-1-phosphate uridylyltransferase | H(+) + diphosphate(3-) + UDP-D-glucose(2-) <-> H(+) + UTP (3-) + alpha-D-glucose 1-phosphate(2-) | intracellular | 2.7.7.9 | MetaCyc_GC1A_682_MONOMER | -